KBase model GCF_000265425.1: Lipopolysaccharide Biosynthesis / Recycling
Organism: Terriglobus roseus DSM 18391
10 reactions.
The model file names no subsystems; reactions are grouped by the subsystem or pathway that their identifiers have in BiGG, VMH, KEGG or MetaCyc, so a group may be only a fragment of its pathway.

1. LPS heptose kinase I (LPS core synthesis) (rxn08708_c0)
   ATP + heptosyl-heptosyl-kdo2-lipidA → ADP + 4 H+ + phospho-heptosyl-heptosyl-kdo2-lipidA  (cytosol)

2. heptosyltransferase III (LPS core synthesis) (rxn08712_c0)
   ADP-L-glycero-D-manno-heptose + phospho-heptosyl-heptosyl-kdo2-lipidA → ADP + heptosyl-phospho-heptosyl-heptosyl-kdo2-lipidA  (cytosol)

3. LPS heptose kinase II (LPS core synthesis) (rxn08709_c0)
   ATP + heptosyl-phospho-heptosyl-heptosyl-kdo2-lipidA → ADP + H+ + phospho-heptosyl-phospho-heptosyl-heptosyl-kdo2-lipidA  (cytosol)

4. 3-deoxy-D-manno-octulosonic acid transferase III (LPS core biosynthesis) (rxn08954_c0)
   CMP-KDO + phospho-heptosyl-phospho-heptosyl-heptosyl-kdo2-lipidA → CMP + H+ + kdo-phospho-heptosyl-phospho-heptosyl-heptosyl-kdo2-lipidA  (cytosol)

5. rhamnosyltransferase I (LPS core biosynthesis) (rxn09225_c0)
   4 H+ + dTDP-rhamnose + kdo-phospho-heptosyl-phospho-heptosyl-heptosyl-kdo2-lipidA → dTDP + inner core oligosaccharide lipid A  (cytosol)

6. glucosyltransferase I (LPS core synthesis) (rxn08618_c0)
   UDP-glucose + inner core oligosaccharide lipid A → UDP + 4 H+ + glucosyl-inner core oligosaccharide lipid A  (cytosol)

7. galactosyltransferase I (LPS core synthesis) (rxn08583_c0)
   UDP-glucose + glucosyl-inner core oligosaccharide lipid A → UDP + galactosyl-glucosyl-inner core oligosaccharide lipid A  (cytosol)

8. glucosyltransferase II (LPS core synthesis) (rxn08619_c0)
   UDP-glucose + galactosyl-glucosyl-inner core oligosaccharide lipid A → UDP + glucosyl-galactosyl-glucosyl-inner core oligosaccharide lipid A  (cytosol)

9. glucosyltransferase III (LPS core synthesis) (rxn08620_c0)
   UDP-glucose + glucosyl-galactosyl-glucosyl-inner core oligosaccharide lipid A → UDP + glucosyl-glucosyl-galactosyl-glucosyl-inner core oligosaccharide lipid A  (cytosol)

10. heptosyltransferase IV (LPS core synthesis) (rxn08713_c0)
   ADP-L-glycero-D-manno-heptose + glucosyl-glucosyl-galactosyl-glucosyl-inner core oligosaccharide lipid A → ADP + core oligosaccharide lipid A  (cytosol)